One subsystem of iJO1366 (opencobra/m_model_collection), a genome-scale metabolic model of Escherichia coli str. K-12 substr. MG1655: 139 reactions and 77 genes.
The model file names no subsystems; reactions are grouped by the subsystem or pathway that their identifiers have in BiGG, VMH, KEGG or MetaCyc, so a group may be only a fragment of its pathway.

- 2',3'-Cyclic UMP + H2O -> H+ + 3'-UMP in the periplasm. 2',3'-cyclic-nucleotide phosphodiesterase (UMP) (periplasm) (EC 3.1.4.16), encoded by cpdB.
- 3'-UMP + H2O -> Uridine + Phosphate in the periplasm. 3'-nucleotidase (UMP) (periplasm) (EC 3.1.3.6), encoded by cpdB.
- H2O + 2',3'-Cyclic CMP -> H+ + 3'-cmp in the periplasm. 2',3'-cyclic-nucleotide phosphodiesterase (CMP) (periplasm) (EC 3.1.4.16), encoded by cpdB.
- H2O + 3'-cmp -> Phosphate + Cytidine in the periplasm. 3'-nucleotidase (CMP) (periplasm) (EC 3.1.3.6), encoded by cpdB.
- H2O + 2',3'-Cyclic AMP -> H+ + 3'-AMP in the periplasm. 2',3'-cyclic-nucleotide phosphodiesterase (AMP) (periplasm) (EC 3.1.4.16), encoded by cpdB.
- H2O + 3'-AMP -> Phosphate + Adenosine in the periplasm. 3'-nucleotidase (AMP) (periplasm) (EC 3.1.3.6), encoded by cpdB.
- H2O + 2',3'-Cyclic GMP -> 3'-GMP + H+ in the periplasm. 2',3'-cyclic-nucleotide phosphodiesterase (GMP) (periplasm) (EC 3.1.4.16), encoded by cpdB.
- 3'-GMP + H2O -> Phosphate + Guanosine in the periplasm. 3'-nucleotidase (GMP) (periplasm) (EC 3.1.3.6), encoded by cpdB.
- ATP + AMP <-> 2 ADP in the cytoplasm. adenylate kinase (EC 2.7.4.3), encoded by adk.
- GTP + AMP <-> ADP + GDP in the cytoplasm. adentylate kinase (GTP) (EC 2.7.4.10, 2.7.4.4), encoded by adk.
- ATP -> Diphosphate + cAMP in the cytoplasm. adenylate cyclase (EC 4.6.1.1), encoded by cyaA.
- H2O + cAMP -> H+ + AMP in the cytoplasm. 3',5'-cyclic-nucleotide phosphodiesterase (EC 3.1.4.17, 3.1.4.53), encoded by dosP.
- H2O + ADPribose -> alpha-D-Ribose 5-phosphate + 2 H+ + AMP in the cytoplasm. ADPribose diphosphatase (EC 3.6.1.13), encoded by nudE or nudF.
- H2O + AMP -> alpha-D-Ribose 5-phosphate + Adenine in the cytoplasm. AMP nucleosidase (EC 3.2.2.4), encoded by amn.
- H2O + Adenine + H+ -> Hypoxanthine + Ammonium in the cytoplasm. adenine deaminase (EC 3.5.4.2), encoded by adeD.
- H2O + Hypoxanthine + Nicotinamide adenine dinucleotide -> H+ + Xanthine + Nicotinamide adenine dinucleotide - reduced in the cytoplasm. hypoxanthine dehydrogenase (EC 1.17.1.4), encoded by xdhA and xdhB and xdhC.
- Phosphate + Xanthosine <-> Xanthine + alpha-D-Ribose 1-phosphate in the cytoplasm. purine-nucleoside phosphorylase (Xanthosine) (EC 2.4.2.-, 2.4.2.1), encoded by xapA.
- Phosphate + Adenosine <-> Adenine + alpha-D-Ribose 1-phosphate in the cytoplasm. purine-nucleoside phosphorylase (Adenosine) (EC 2.4.2.1), encoded by deoD.
- 5-Phospho-alpha-D-ribose 1-diphosphate + Adenine -> Diphosphate + AMP in the cytoplasm. adenine phosphoribosyltransferase (EC 2.4.2.7, 2.4.2.8), encoded by apt.
- Phosphate + Deoxyadenosine <-> Adenine + 2-Deoxy-D-ribose 1-phosphate in the cytoplasm. purine-nucleoside phosphorylase (Deoxyadenosine) (EC 2.4.2.1), encoded by deoD.
- Deoxyuridine + Phosphate <-> Uracil + 2-Deoxy-D-ribose 1-phosphate in the cytoplasm. deoxyuridine phosphorylase (EC 2.4.2.1, 2.4.2.2, 2.4.2.3), encoded by deoA or deoD.
- Phosphate + Deoxyguanosine <-> Guanine + 2-Deoxy-D-ribose 1-phosphate in the cytoplasm. purine-nucleoside phosphorylase (Deoxyguanosine) (EC 2.4.2.1, 2.4.2.4), encoded by xapA or deoD.
- Deoxyinosine + Phosphate <-> Hypoxanthine + 2-Deoxy-D-ribose 1-phosphate in the cytoplasm. purine-nucleoside phosphorylase (Deoxyinosine) (EC 2.4.2.1, 2.4.2.4), encoded by xapA or deoD.
- Thymidine + Phosphate <-> Thymine + 2-Deoxy-D-ribose 1-phosphate in the cytoplasm. thymidine phosphorylase (EC 2.4.2.2, 2.4.2.4), encoded by deoA.
- 5-Phospho-alpha-D-ribose 1-diphosphate + Hypoxanthine -> Diphosphate + IMP in the cytoplasm. hypoxanthine phosphoribosyltransferase (Hypoxanthine) (EC 2.4.2.8), encoded by gpt or hpt.
- H2O + IMP -> Phosphate + Inosine in the cytoplasm. 5'-nucleotidase (IMP) (EC 3.1.3.5, 3.1.3.99), encoded by umpG.
- H2O + Inosine -> Hypoxanthine + D-Ribose in the cytoplasm. Inosine hydrolase (EC 3.2.2.1, 3.2.2.2, 3.2.2.8), encoded by rihC.
- Phosphate + Inosine <-> Hypoxanthine + alpha-D-Ribose 1-phosphate in the cytoplasm. purine-nucleoside phosphorylase (Inosine) (EC 2.4.2.1, 2.4.2.15), encoded by xapA or deoD.
- Phosphate + Guanosine <-> Guanine + alpha-D-Ribose 1-phosphate in the cytoplasm. purine-nucleoside phosphorylase (Guanosine) (EC 2.4.2.1, 2.4.2.15), encoded by xapA or deoD.
- Guanine + H2O + H+ -> Xanthine + Ammonium in the cytoplasm. guanine deaminase (EC 3.5.4.3), encoded by guaD.
- H2O + Xanthine + Nicotinamide adenine dinucleotide -> H+ + Urate + Nicotinamide adenine dinucleotide - reduced in the cytoplasm. xanthine dehydrogenase (EC 1.17.1.4), encoded by xdhA and xdhB and xdhC.
- 5-Phospho-alpha-D-ribose 1-diphosphate + Xanthine -> Diphosphate + Xanthosine 5'-phosphate in the cytoplasm. xanthine phosphoribosyltransferase (EC 2.4.2.22, 2.4.2.8), encoded by gpt.
- H2O + Xanthosine 5'-phosphate -> Xanthosine + Phosphate in the cytoplasm. 5'-nucleotidase (XMP) (EC 3.1.3.5), encoded by umpG.
- H2O + Xanthosine -> D-Ribose + Xanthine in the cytoplasm. Xanthosine hydrolase (EC 3.2.2.1), encoded by rihC.
- Guanine + 5-Phospho-alpha-D-ribose 1-diphosphate -> Diphosphate + GMP in the cytoplasm. guanine phosphoribosyltransferase (EC 2.4.2.22, 2.4.2.7, 2.4.2.8), encoded by gpt or hpt.
- GMP + ATP <-> ADP + GDP in the cytoplasm. guanylate kinase (GMP:ATP) (EC 2.7.4.8), encoded by gmk.
- H2O + GMP -> Phosphate + Guanosine in the cytoplasm. 5'-nucleotidase (GMP) (EC 3.1.3.5), encoded by umpG.
- ATP + Guanosine -> GMP + H+ + ADP in the cytoplasm. guanosine kinase (EC 2.7.1.73), encoded by gsk.
- Phosphate + Uridine <-> Uracil + alpha-D-Ribose 1-phosphate in the cytoplasm. pyrimidine-nucleoside phosphorylase (uracil) (EC 2.4.2.2, 2.4.2.3), encoded by udp.
- Nicotinamide adenine dinucleotide + 5,6-dihydrouracil <-> Uracil + H+ + Nicotinamide adenine dinucleotide - reduced in the cytoplasm. dihydrouracil dehydrogenase (NAD) (EC 1.3.1.1), encoded by preA and preT.
- O2 + Uracil + H+ + Nicotinamide adenine dinucleotide - reduced -> Ureidoacrylate peracid + Nicotinamide adenine dinucleotide in the cytoplasm. pyrimidine oxygenase, encoded by rutA and rutF.
- Ureidoacrylate peracid + H2O -> H+ + Peroxyaminoacrylate + Carbamate in the cytoplasm. peroxyureidoacrylate hydrolase (EC 3.5.1.110), encoded by rutB.
- 2 H+ + Carbamate -> CO2 + Ammonium in the cytoplasm. carbamate deaminase (EC 3.5.1.110, 4.2.1.104), spontaneous (no gene).
- Peroxyaminoacrylate + Nicotinamide adenine dinucleotide - reduced -> H2O + Nicotinamide adenine dinucleotide + 3-Aminoacrylate in the cytoplasm. peroxyaminoacrylate reductase, encoded by rutC.
- H2O + H+ + 3-Aminoacrylate -> Malonate semialdehyde + Ammonium in the cytoplasm. 3-aminoacrylate hydrolase (EC 3.5.1.-), encoded by rutD.
- Nicotinamide adenine dinucleotide phosphate - reduced + H+ + Malonate semialdehyde -> Nicotinamide adenine dinucleotide phosphate + 3-Hydroxypropanoate in the cytoplasm. malonic semialdehyde reductase (EC 1.1.1.-, 1.1.1.298), encoded by rutE or ydfG.
- 5-Phospho-alpha-D-ribose 1-diphosphate + Uracil -> Diphosphate + UMP in the cytoplasm. uracil phosphoribosyltransferase (EC 2.4.2.9), encoded by upp.
- H2O + UMP -> Phosphate + Uridine in the cytoplasm. 5'-nucleotidase (UMP) (EC 3.1.3.5), encoded by umpG or yjjG.
- Uridine + GTP -> H+ + UMP + GDP in the cytoplasm. uridine kinase (GTP:Uridine) (EC 2.7.1.48), encoded by udk.
- UMP + ATP <-> UDP + ADP in the cytoplasm. UMP kinase (EC 2.7.4.14, 2.7.4.22, 2.7.4.4), encoded by cmk or pyrH.
- ATP + Inosine -> H+ + ADP + IMP in the cytoplasm. insosine kinase (EC 2.7.1.73), encoded by gsk.
- H+ + 2 ATP -> Diphosphate + P1,P4-Bis(5'-adenosyl) tetraphosphate in the cytoplasm. Ap4A synthetase (EC 2.7.7), encoded by lysU.
- H2O + P1,P4-Bis(5'-adenosyl) tetraphosphate -> 2 H+ + 2 ADP in the cytoplasm. Ap4A hydrolase (EC 3.6.1.41), encoded by apaH.
- H2O + P1,P5-Bis(5'-adenosyl) pentaphosphate -> ATP + 2 H+ + ADP in the cytoplasm. Ap5A hydrolase (EC 3.6.1.61), encoded by apaH.
- H2O + H+ + ATP -> ITP + Ammonium in the cytoplasm. ATP amine hydrolysis (spontaneous) (EC 3.5.4.17, 3.5.4.18), spontaneous (no gene).
- ITP + AMP <-> IDP + ADP in the cytoplasm. adentylate kinase (ITP), encoded by adk.
- H2O + ITP -> Phosphate + H+ + IDP in the cytoplasm. nucleoside-triphosphatase (ITP) (EC 3.6.1, 3.6.1.5), encoded by rsgA or yjjX.
- H2O + ITP -> Diphosphate + H+ + IMP in the cytoplasm. Nucleoside triphosphate pyrophosphorylase (itp) (EC 3.6.1.-, 3.6.1.8, 3.6.1.9), encoded by rdgB.
- H2O + CMP -> alpha-D-Ribose 5-phosphate + Cytosine in the cytoplasm. CMP nucleosidase (EC 3.2.2.10), no gene assigned.
- H2O + Cytosine + H+ -> Uracil + Ammonium in the cytoplasm. Cytosine deaminase (EC 3.5.4.1), encoded by codA.
- ATP + CMP <-> CDP + ADP in the cytoplasm. cytidylate kinase (CMP) (EC 2.7.4.14, 2.7.4.25), encoded by cmk.
- CDP + ATP <-> CTP + ADP in the cytoplasm. nucleoside-diphosphate kinase (ATP:CDP) (EC 2.7.4.6), encoded by ndk or adk.
- H2O + CTP -> Phosphate + CDP + H+ in the cytoplasm. nucleoside-triphosphatase (CTP) (EC 3.6.1.15, 3.6.1.5), encoded by rsgA.
- CDP + Reduced thioredoxin -> H2O + dCDP + Oxidized thioredoxin in the cytoplasm. ribonucleoside-diphosphate reductase (CDP) (EC 1.17.4.1), encoded by ((nrdA and nrdB) and trxA) or ((nrdA and nrdB) and trxC).
- ATP + dCMP <-> dCDP + ADP in the cytoplasm. cytidylate kinase (dCMP) (EC 2.7.4.13, 2.7.4.14, 2.7.4.25), encoded by cmk.
- dCDP + ATP <-> dCTP + ADP in the cytoplasm. nucleoside-diphosphate kinase (ATP:dCDP) (EC 2.7.4.6), encoded by adk or ndk.
- H2O + dCTP + H+ -> dUTP + Ammonium in the cytoplasm. dCTP deaminase (EC 3.5.4.13), encoded by dcd.
- H2O + dUTP -> dUMP + Diphosphate + H+ in the cytoplasm. dUTP diphosphatase (EC 3.6.1.-, 3.6.1.23, 3.6.1.9), encoded by dut or nudI.
- dUMP + H2O -> Deoxyuridine + Phosphate in the cytoplasm. 5'-nucleotidase (dUMP) (EC 3.1.3.5, 3.1.3.89), encoded by yfbR or umpG or yjjG.
- Deoxyuridine + ATP -> dUMP + H+ + ADP in the cytoplasm. deoxyuridine kinase (ATP:Deoxyuridine) (EC 2.7.1.145, 2.7.1.21), encoded by tdk.
- 5,10-Methylenetetrahydrofolate + dUMP -> dTMP + 7,8-Dihydrofolate in the cytoplasm. thymidylate synthase (EC 2.1.1.45), encoded by thyA.
- ATP + dTMP <-> dTDP + ADP in the cytoplasm. dTMP kinase (EC 2.7.4.12, 2.7.4.13, 2.7.4.9), encoded by tmk.
- dTDP + ATP <-> dTTP + ADP in the cytoplasm. nucleoside-diphosphate kinase (ATP:dTDP) (EC 2.7.4.6), encoded by adk or ndk.
- H2O + dTTP -> Diphosphate + H+ + dTMP in the cytoplasm. Nucleoside triphosphate pyrophosphorylase (dttp) (EC 3.6.1.19, 3.6.1.9), encoded by mazG or nudI.
- H2O + dTMP -> Phosphate + Thymidine in the cytoplasm. 5'-nucleotidase (dTMP) (EC 3.1.3.35, 3.1.3.5, 3.1.3.89), encoded by yfbR or umpG or yjjG.
- Thymidine + ATP -> H+ + ADP + dTMP in the cytoplasm. thymidine kinase (ATP:thymidine) (EC 2.7.1.145, 2.7.1.21), encoded by tdk.
- dUDP + ATP <-> dUTP + ADP in the cytoplasm. nucleoside-diphosphate kinase (ATP:dUDP) (EC 2.7.4.6), encoded by ndk or adk.
- H2O + dCTP -> Diphosphate + H+ + dCMP in the cytoplasm. Nucleoside triphosphate pyrophosphorylase (dctp) (EC 3.6.1.12, 3.6.1.65, 3.6.1.9), encoded by mazG or nudI or nudG.
- H2O + dCMP -> Phosphate + Deoxycytidine in the cytoplasm. 5'-nucleotidase (dCMP) (EC 3.1.3.5, 3.1.3.89), encoded by umpG or yfbR.
- H2O + H+ + Deoxycytidine -> Deoxyuridine + Ammonium in the cytoplasm. deoxycytidine deaminase (EC 3.5.4.5), encoded by cdd.
- glutaredoxin (reduced) + CDP -> H2O + dCDP + glutaredoxin (oxidized) in the cytoplasm. ribonucleoside-diphosphate reductase (CDP) (glutaredoxin), encoded by (grxA and (nrdE and nrdF)) or (grxC and (nrdE and nrdF)) or (grxD and (nrdE and nrdF)) or (grxB and (nrdE and nrdF)).
- H2O + CTP -> Diphosphate + H+ + CMP in the cytoplasm. Nucleoside triphosphate pyrophosphorylase (ctp) (EC 3.6.1.65, 3.6.1.8, 3.6.1.9), encoded by nudG or mazG.
- 2 Flavodoxin reduced + 2 H+ + CTP -> H2O + dCTP + 2 flavodoxin semi oxidized in the cytoplasm. ribonucleoside-triphosphate reductase (CTP) (flavodoxin), encoded by (fldA and fpr and nrdD and nrdG) or (fldB and fpr and nrdD and nrdG) or (fldA and nrdD) or (fldB and nrdD).
- H2O + P1,P4-Bis(5'-guanosyl) tetraphosphate -> 2 H+ + 2 GDP in the cytoplasm. Gp4G hydrolase, encoded by apaH.
- H2O + H+ + GTP -> XTP + Ammonium in the cytoplasm. GTP amine hydrolysis (spontaneous), spontaneous (no gene).
- H2O + XTP -> Phosphate + H+ + XDP in the cytoplasm. nucleoside-triphosphatase (XTP) (EC 3.6.1), encoded by yjjX.
- H2O + XTP -> Diphosphate + Xanthosine 5'-phosphate + H+ in the cytoplasm. Nucleoside triphosphate pyrophosphorylase (xtp) (EC 3.6.1.-, 3.6.1.66), encoded by rdgB.
- GTP -> Diphosphate + 3',5'-Cyclic GMP in the cytoplasm. guanylate cyclase (EC 4.6.1.1, 4.6.1.2), no gene assigned.
- H2O + 3',5'-Cyclic GMP -> GMP + H+ in the cytoplasm. 3',5'-cyclic-nucleotide phosphodiesterase (EC 3.1.4.17, 3.1.4.35), encoded by dosP.
- ATP + GDP <-> ADP + GTP in the cytoplasm. nucleoside-diphosphate kinase (ATP:GDP) (EC 2.7.4.6), encoded by adk or ndk.
- UDP + ATP <-> UTP + ADP in the cytoplasm. nucleoside-diphosphate kinase (ATP:UDP) (EC 2.7.4.6), encoded by adk or ndk.
- UTP + H2O -> Diphosphate + UMP + H+ in the cytoplasm. Nucleoside triphosphate pyrophosphorylase (utp) (EC 3.6.1.8, 3.6.1.9), encoded by mazG.
- UTP + 2 Flavodoxin reduced + 2 H+ -> H2O + dUTP + 2 flavodoxin semi oxidized in the cytoplasm. ribonucleoside-triphosphate reductase (UTP) (flavodoxin), encoded by (fldA and fpr and nrdD and nrdG) or (fldB and fpr and nrdD and nrdG) or (fldA and nrdD) or (fldB and nrdD).
- Nicotinate D-ribonucleotide + H+ + ATP <-> Diphosphate + Deamino-NAD+ in the cytoplasm. nicotinate-nucleotide adenylyltransferase (EC 2.7.7.1, 2.7.7.18), encoded by nadD.
- Xanthosine 5'-phosphate + H2O -> Xanthosine + Phosphate in the periplasm. 5'-nucleotidase (XMP) (EC 3.1.3.5), encoded by ushA or aphA.
- H2O + IMP -> Phosphate + Inosine in the periplasm. 5'-nucleotidase (IMP) (EC 3.1.3.5, 3.1.3.99), encoded by ushA or aphA.
- H2O + dIMP -> Phosphate + Deoxyinosine in the periplasm. 5'-nucleotidase (dIMP) (periplasm), encoded by ushA or aphA.
- H2O + dUMP -> Phosphate + Deoxyuridine in the periplasm. 5'-nucleotidase (dUMP) (EC 3.1.3.5, 3.1.3.89), encoded by ushA or aphA.
- UMP + H2O -> Uridine + Phosphate in the periplasm. 5'-nucleotidase (UMP) (EC 3.1.3.5), encoded by ushA or aphA.
- H2O + dCMP -> Phosphate + Deoxycytidine in the periplasm. 5'-nucleotidase (dCMP) (EC 3.1.3.5, 3.1.3.89), encoded by ushA or aphA.
- H2O + CMP -> Phosphate + Cytidine in the cytoplasm. 5'-nucleotidase (CMP) (EC 3.1.3.5, 3.1.3.91), encoded by umpG.
- H2O + H+ + Cytidine -> Uridine + Ammonium in the cytoplasm. cytidine deaminase (EC 3.5.4.5), encoded by cdd.
- GTP + Cytidine -> H+ + CMP + GDP in the cytoplasm. cytidine kinase (GTP) (EC 2.7.1.213, 2.7.1.48), encoded by udk.
- H2O + CMP -> Phosphate + Cytidine in the periplasm. 5'-nucleotidase (CMP) (EC 3.1.3.5, 3.1.3.91), encoded by ushA or aphA.
- H2O + dTMP -> Phosphate + Thymidine in the periplasm. 5'-nucleotidase (dTMP) (EC 3.1.3.35, 3.1.3.5, 3.1.3.89), encoded by ushA or aphA.
- H2O + dAMP -> Phosphate + Deoxyadenosine in the periplasm. 5'-nucleotidase (dAMP) (EC 3.1.3.5, 3.1.3.89), encoded by ushA or aphA.
- H2O + AMP -> Phosphate + Adenosine in the cytoplasm. 5'-nucleotidase (AMP) (EC 3.1.3.5), encoded by umpG.
- H2O + H+ + Adenosine -> Inosine + Ammonium in the cytoplasm. Adenosine deaminase (EC 3.5.4.4), encoded by add.
- ATP + Adenosine -> H+ + ADP + AMP in the cytoplasm. adenosine kinase (EC 2.7.1.20, 2.7.1.74), encoded by adk.
- H2O + AMP -> Phosphate + Adenosine in the periplasm. 5'-nucleotidase (AMP) (EC 3.1.3.5), encoded by ushA or aphA.
- dGMP + H2O -> Phosphate + Deoxyguanosine in the periplasm. 5'-nucleotidase (dGMP) (EC 3.1.3.5, 3.1.3.89), encoded by ushA or aphA.
- GMP + H2O -> Phosphate + Guanosine in the periplasm. 5'-nucleotidase (GMP) (EC 3.1.3.5), encoded by ushA or aphA.
- H2O + GTP -> Phosphate + H+ + GDP in the cytoplasm. nucleoside-triphosphatase (GTP) (EC 3.6.1.15, 3.6.1.5, 3.6.5.1), encoded by rsgA.
- H2O + GTP -> H+ + Phosphate + GDP in the periplasm. nucleoside-triphosphatase (GTP) (periplasm) (EC 3.6.1.15, 3.6.1.5, 3.6.5.1), encoded by appA.
- H2O + GTP -> Diphosphate + GMP + H+ in the cytoplasm. Nucleoside triphosphate pyrophosphorylase (gtp) (EC 3.6.1.-, 3.6.1.8, 3.6.1.9), encoded by mutT or mazG.
- H2O + ATP -> Diphosphate + H+ + AMP in the cytoplasm. Nucleoside triphosphate pyrophosphorylase (atp) (EC 3.6.1.8, 3.6.1.9), encoded by mazG.
- H2O + GTP -> Guanosine + Inorganic triphosphate in the cytoplasm. Nucleoside triphosphate tripolyhydrolase, encoded by dgt.
- Reduced thioredoxin + ADP -> H2O + Oxidized thioredoxin + dADP in the cytoplasm. ribonucleoside-diphosphate reductase (ADP) (EC 1.17.4.1), encoded by ((nrdA and nrdB) and trxC) or ((nrdA and nrdB) and trxA).
- dAMP + ATP <-> ADP + dADP in the cytoplasm. deoxyadenylate kinase (EC 2.7.4.11, 2.7.4.13, 2.7.4.3), encoded by adk.
- ATP + dADP <-> ADP + dATP in the cytoplasm. nucleoside-diphosphate kinase (ATP:dADP) (EC 2.7.4.6), encoded by adk or ndk.
- H2O + H+ + dATP -> dITP + Ammonium in the cytoplasm. dATP amine hydrolysis (spontaneous), spontaneous (no gene).
- H2O + dITP -> Phosphate + H+ + dIDP in the cytoplasm. nucleoside-triphosphatase (dITP), encoded by yjjX.
- H2O + dITP -> Diphosphate + H+ + dIMP in the cytoplasm. Nucleoside triphosphate pyrophosphorylase (ditp) (EC 3.6.1.-, 3.6.1.66), encoded by rdgB.
- H2O + dIMP -> Deoxyinosine + Phosphate in the cytoplasm. 5'-nucleotidase (dIMP), encoded by yfbR or umpG.
- H2O + dATP -> Diphosphate + H+ + dAMP in the cytoplasm. Nucleoside triphosphate pyrophosphorylase (datp) (EC 3.6.1.19, 3.6.1.9), encoded by mazG or nudB.
- H2O + dAMP -> Phosphate + Deoxyadenosine in the cytoplasm. 5'-nucleotidase (dAMP) (EC 3.1.3.5, 3.1.3.89), encoded by yfbR or umpG.
- H2O + H+ + Deoxyadenosine -> Deoxyinosine + Ammonium in the cytoplasm. Deoxyadenosine deaminase (EC 3.5.4.4), encoded by add.
- glutaredoxin (reduced) + ADP -> H2O + glutaredoxin (oxidized) + dADP in the cytoplasm. ribonucleoside-diphosphate reductase (ADP) (glutaredoxin), encoded by (grxB and (nrdE and nrdF)) or (grxC and (nrdE and nrdF)) or (grxD and (nrdE and nrdF)) or (grxA and (nrdE and nrdF)).
- Reduced thioredoxin + GDP -> H2O + Oxidized thioredoxin + dGDP in the cytoplasm. ribonucleoside-diphosphate reductase (GDP) (EC 1.17.4.1), encoded by ((nrdA and nrdB) and trxA) or ((nrdA and nrdB) and trxC).
- dGMP + ATP <-> ADP + dGDP in the cytoplasm. deoxyguanylate kinase (dGMP:ATP) (EC 2.7.4.12, 2.7.4.13, 2.7.4.8), encoded by gmk.
- ATP + dGDP <-> ADP + dGTP in the cytoplasm. nucleoside-diphosphate kinase (ATP:dGDP) (EC 2.7.4.6), encoded by adk or ndk.
- H2O + dGTP -> Diphosphate + dGMP + H+ in the cytoplasm. Nucleoside triphosphate pyrophosphorylase (dgtp) (EC 3.6.1.-, 3.6.1.19, 3.6.1.9), encoded by mutT or mazG.
- H2O + dGMP -> Phosphate + Deoxyguanosine in the cytoplasm. 5'-nucleotidase (dGMP) (EC 3.1.3.5, 3.1.3.89), encoded by yfbR or umpG.
- H2O + dGTP -> Deoxyguanosine + Inorganic triphosphate in the cytoplasm. Nucleoside triphosphate tripolyhydrolase (EC 3.1.5.1), encoded by dgt.
- glutaredoxin (reduced) + GDP -> H2O + dGDP + glutaredoxin (oxidized) in the cytoplasm. ribonucleoside-diphosphate reductase (GDP) (glutaredoxin), encoded by (grxA and (nrdE and nrdF)) or (grxC and (nrdE and nrdF)) or (grxB and (nrdE and nrdF)) or (grxD and (nrdE and nrdF)).
- UDP + Reduced thioredoxin -> H2O + dUDP + Oxidized thioredoxin in the cytoplasm. ribonucleoside-diphosphate reductase (UDP) (EC 1.17.4.1), encoded by ((nrdA and nrdB) and trxA) or ((nrdA and nrdB) and trxC).
- UDP + glutaredoxin (reduced) -> H2O + dUDP + glutaredoxin (oxidized) in the cytoplasm. ribonucleoside-diphosphate reductase (UDP) (glutaredoxin), encoded by (grxA and (nrdE and nrdF)) or (grxB and (nrdE and nrdF)) or (grxC and (nrdE and nrdF)) or (grxD and (nrdE and nrdF)).
- 2 Flavodoxin reduced + 2 H+ + ATP -> H2O + dATP + 2 flavodoxin semi oxidized in the cytoplasm. ribonucleoside-triphosphate reductase (ATP) (flavodoxin), encoded by (fldA and fpr and nrdD and nrdG) or (fldB and fpr and nrdD and nrdG) or (fldA and nrdD) or (fldB and nrdD).
- 2 Flavodoxin reduced + 2 H+ + GTP -> H2O + dGTP + 2 flavodoxin semi oxidized in the cytoplasm. ribonucleoside-triphosphate reductase (GTP) (flavodoxin), encoded by (fldA and fpr and nrdD and nrdG) or (fldB and fpr and nrdD and nrdG) or (fldA and nrdD) or (fldB and nrdD).

Genes: cpdB, rutD, add, adeD, adk, cyaA, nudE, nudF, apt, amn, apaH, lysU, codA, cdd, udk, cmk, dcd, gmk, tmk, preA, preT, tdk, deoA, deoD, dut, nudI, gsk, guaD, gpt, hpt, xdhA, xdhB, xdhC, rihC, rutE, ydfG, ndk, nadD, yfbR, umpG, yjjG, ushA, aphA, rsgA, yjjX, appA, mutT, mazG, rdgB, nudG, nudB, dgt, dosP, rutC, xapA, udp, rutA, rutF, nrdA, nrdB, trxC, trxA, grxB, nrdE, nrdF, grxC, grxD, grxA, fldA, fpr, nrdD, nrdG, fldB, thyA, pyrH, upp, rutB

Subsystem: Nucleotide Salvage Pathway